Organism: Mus musculus
Category: Metabolic
Propagated by homology from PW020442

Reactions among these elements:
1. Dihydroxyacetone phosphate + NADH => Glycerol 3-phosphate + NAD; catalysed by Glycerol-3-phosphate dehydrogenase [NAD(+)], cytoplasmic (Gpd1)
2. Docosanoyl-CoA + Glycerol 3-phosphate => Coenzyme A + LysoPA(22:0/0:0); catalysed by Glycerol-3-phosphate acyltransferase (Gpam)
3. LysoPA(22:0/0:0) + Eicosanoyl-CoA => Coenzyme A + PA(22:0/20:0); catalysed by 1-Acyl-sn-glycerol-3-phosphate acyltransferase
4. PA(22:0/20:0) + Water => DG(22:0/20:0/0:0) + Phosphate; catalysed by Phosphatidate phosphatase
5. DG(22:0/20:0/0:0) + Tetracosanoyl-CoA   => TG(22:0/20:0/24:0) + Coenzyme A; catalysed by Diacylglycerol O-acyltransferase

Proteins:
Glycerol-3-phosphate dehydrogenase [NAD(+)], cytoplasmic (Gpd1, P13707); Glycerol-3-phosphate dehydrogenase [NAD(+)], cytoplasmic (Gpd1, Q5DTS5); Glycerol-3-phosphate acyltransferase; 1-acyl-sn-glycerol-3-phosphate acyltransferase

Genes in the diagram:
Gpam, Agpat1, Lpin1, Dgat1

Metabolites:
Coenzyme A; DG(22:0/20:0/0:0); Dihydroxyacetone phosphate; Docosanoyl-CoA; Eicosanoyl-CoA; Glycerol 3-phosphate; Hydrogen Ion; LysoPA(22:0/0:0); NAD; NADH; PA(22:0/20:0); Phosphate; Tetracosanoyl-CoA  ; TG(22:0/20:0/24:0); Water

Description:
A triglyceride (TG, triacylglycerol, TAG, or triacylglyceride) is an ester derived from glycerol and three fatty acids. Triglycerides are the main constituents of body fat in humans and other animals, as well as vegetable fat. They are also present in the blood to enable the bidirectional transference of adipose fat and blood glucose from the liver, and are a major component of human skin oils. (Wikipedia) De novo biosynthesis of triglycerides is also known as the phosphatidic acid pathway, and it is mainly associated with the liver and adipose tissue. All membrane-localized enzymes are coloured dark green in the image. First, dihydroxyacetone phosphate (or glycerone phosphate) from glycolysis is used by the cytosolic enzyme glycerol-3-phosphate dehydrogenase [NAD(+)] to synthesize sn-glycerol 3-phosphate. Second, the mitochondrial outer membrane enzyme glycerol-3-phosphate acyltransferase esterifies an acyl-group to the sn-1 position of sn-glycerol 3-phosphate to form 1-acyl-sn-glycerol 3-phosphate (lysophosphatidic acid or LPA). The next three steps are localized to the endoplasmic reticulum membrane. The enzyme 1-acyl-sn-glycerol-3-phosphate acyltransferase converts LPA into phosphatidic acid (1,2-diacyl-sn-glycerol 3-phosphate) by esterifying an acyl-group to the sn-2 position of the glycerol backbone. Next, magnesium-dependent phosphatidate phosphatase catalyzes the conversion of phosphatidic acid into diacylglycerol. Last, the enzyme diacylglycerol O-acyltransferase synthesizes triacylglycerol from diacylglycerol and a fatty acyl-CoA.

Pathway: De Novo Triacylglycerol Biosynthesis TG(22:0/20:0/24:0) (PW135637)